Lysine Biosynthesis DAP Pathway in an organism or community that the file does not name
Subsystem of 2015_07_31_model (marichards/methanococcus), a genome-scale metabolic model of an organism or community that the file does not name. It holds 7 reactions and 6 genes.

1. L-Aspartate-4-semialdehyde hydro-lyase (adding pyruvate and (rxn01644_c0), EC 4.2.1.52
   L-Aspartate4-semialdehyde + Pyruvate => H + 2 H2O + Dihydrodipicolinate  (cytosol)
   Genes: mmp0576

2. 2,3,4,5-Tetrahydrodipicolinate:NADP+ oxidoreductase (rxn02929_c0), EC 1.3.1.26
   H + NADPH + Dihydrodipicolinate => NADP + tetrahydrodipicolinate  (cytosol)
   Genes: mmp0923

3. Acetyl-CoA:L-2,3,4,5-tetrahydrodipicolinate N2-acetyltransferase (rxn03030_c0), EC 2.3.1.89
   Acetyl-CoA + H2O + tetrahydrodipicolinate => CoA + L-2-Acetamido-6-oxopimelate  (cytosol)
   Genes: mmp0350

4. Acetyl-L,L-diaminopimelate aminotransferase (rxn03086_c0), EC 2.6.1.-
   L-Glutamate + L-2-Acetamido-6-oxopimelate => 2-Oxoglutarate + N-acetyl-LL-2_6-diaminopimelate  (cytosol)
   Genes: mmp1072

5. N6-Acetyl-LL-2,6-diaminoheptanedioate amidohydrolase (rxn01972_c0), EC 3.5.1.47
   H2O + N-acetyl-LL-2_6-diaminopimelate => Acetate + LL-2_6-Diaminopimelate  (cytosol)

6. LL-2,6-Diaminoheptanedioate 2-epimerase (rxn01974_c0), EC 5.1.1.7
   LL-2_6-Diaminopimelate <=> meso-2_6-Diaminopimelate  (cytosol)
   Genes: mmp0917

7. meso-2,6-Diaminoheptanedioate carboxy-lyase (rxn00313_c0), EC 4.1.1.20
   H + meso-2_6-Diaminopimelate => CO2 + L-Lysine  (cytosol)
   Genes: mmp1200